Glutamate metabolism in Homo sapiens
Subsystem of HOP_62_Zielinski_2017_core (PhysiCelldFBA/dfba_sbml_models), a genome-scale metabolic model of Homo sapiens. It holds 4 reactions and 6 genes.
The model file names no subsystems; reactions are grouped by the subsystem or pathway that their identifiers have in BiGG, VMH, KEGG or MetaCyc, so a group may be only a fragment of its pathway.

1. carbamoyl-phosphate synthase (ammonia) (mitochondria, EC 6.3.4.16, 6.3.5.5
   2 ATP + Bicarbonate + Ammonium => 2 ADP + Carbamoyl phosphate + 2 H+ + Phosphate  (mitochondrion)
   Genes: CPS1 or CPS1

2. glutaminase (mitochondrial), EC 1.4.1.13, 1.4.7.1, 3.5.1.2
   L-Glutamine + H2O => L-Glutamate + Ammonium  (mitochondrion)
   Genes: GLS or GLS2 or GLS2

3. glutamate dehydrogenase (NADP), mitochondrial, EC 1.4.1.13, 1.4.1.3, 1.4.1.4
   L-Glutamate + H2O + Nicotinamide adenine dinucleotide phosphate => 2-Oxoglutarate + H+ + Nicotinamide adenine dinucleotide phosphate - reduced + Ammonium  (mitochondrion)
   Genes: GLUD2 or GLUD1

4. 1-pyrroline-5-carboxylate dehydrogenase, mitochondrial, EC 1.2.1.88, 1.5.1.12
   1-Pyrroline-5-carboxylate + 2 H2O + Nicotinamide adenine dinucleotide phosphate => L-Glutamate + H+ + Nicotinamide adenine dinucleotide phosphate - reduced  (mitochondrion)
   Genes: ALDH4A1 or ALDH4A1